Cardiolipin Biosynthesis CL(8:0/i-14:0/19:0/a-25:0) (SMP0386643)

Organism: Homo sapiens
Category: Metabolite Pathway / Metabolic

Summary:
Cardiolipin (CL) is an important component of the inner mitochondrial membrane where it constitutes about 20% of the total lipid composition. It is essential for the optimal function of numerous enzymes that are involved in mitochondrial energy metabolism (Wikipedia). Cardiolipin biosynthesis occurs mainly in the mitochondria, but there also exists an alternative synthesis route for CDP-diacylglycerol that takes place in the endoplasmic reticulum. This second route may supplement this pathway. All membrane-localized enzymes are coloured dark green in the image. First, dihydroxyacetone phosphate (or glycerone phosphate) from glycolysis is used by the cytosolic enzyme glycerol-3-phosphate dehydrogenase [NAD(+)] to synthesize sn-glycerol 3-phosphate. Second, the mitochondrial outer membrane enzyme glycerol-3-phosphate acyltransferase esterifies an acyl-group to the sn-1 position of sn-glycerol 3-phosphate to form 1-acyl-sn-glycerol 3-phosphate (lysophosphatidic acid or LPA). Third, the enzyme 1-acyl-sn-glycerol-3-phosphate acyltransferase converts LPA into phosphatidic acid (PA or 1,2-diacyl-sn-glycerol 3-phosphate) by esterifying an acyl-group to the sn-2 position of the glycerol backbone. PA is then transferred to the inner mitochondrial membrane to continue cardiolipin synthesis. Fourth, magnesium-dependent phosphatidate cytidylyltransferase catalyzes the conversion of PA into CDP-diacylglycerol. Fifth, CDP-diacylglycerol--glycerol-3-phosphate 3-phosphatidyltransferase synthesizes phosphatidylglycerophosphate (PGP). Sixth, phosphatidylglycerophosphatase and protein-tyrosine phosphatase dephosphorylates PGP to form phosphatidylglycerol (PG). Last, cardiolipin synthase catalyzes the synthesis of cardiolipin by transferring a phosphatidyl group from a second CDP-diacylglycerol to PG. It requires a divalent metal cation cofactor.

References:
PMID 16678169, PMID 21173190, PMID 22409430, PMID 18238778, PMID 24549054, PMID 7772607, PMID 14702039, PMID 17974005